# Biosynthesis of secondary metabolites - Streptococcus suis A7 (serotype 2) (part 2 of 2)
KEGG pathway ssf01110
Organism: Streptococcus suis A7 (serotype 2) (Prokaryotes > Bacteria > Bacilli > Streptococcus)
Derived from the reference map by orthology, which does not show that the pathway is active here.

Further reactions
  3-Phospho-D-glycerate <=> 3-Phospho-D-glyceroyl phosphate. ATP + 3-Phospho-D-glycerate <=> ADP + 3-Phospho-D-glyceroyl phosphate (R01512, EC 2.7.2.3). Catalysed by phosphoglycerate kinase: pgk (SSUA7_0150).
  3-Phospho-D-glycerate <=> 3-Phosphonooxypyruvate. 3-Phospho-D-glycerate + NAD+ <=> 3-Phosphonooxypyruvate + NADH + H+ (R01513, EC 1.1.1.95). Catalysed by D-3-phosphoglycerate dehydrogenase / 2-oxoglutarate reductase: SSUA7_0621.
  L-Serine <=> Pyruvate. L-Serine <=> Pyruvate + Ammonia (R00220, EC 4.3.1.17, 4.3.1.19). Catalysed by L-serine dehydratase: sdhB (SSUA7_1976), SSUA7_1977; threonine dehydratase: SSUA7_1704.
  L-Serine <=> O-Phospho-L-serine. O-Phospho-L-serine + H2O <=> L-Serine + Orthophosphate (R00582, EC 3.1.3.3). Catalysed by phosphoserine phosphatase: SSUA7_1342.
  O-Phospho-L-serine <=> 3-Phosphonooxypyruvate. O-Phospho-L-serine + 2-Oxoglutarate <=> 3-Phosphonooxypyruvate + L-Glutamate (R04173, EC 2.6.1.52). Catalysed by phosphoserine aminotransferase: SSUA7_0619.
  L-Cystathionine <=> L-Homocysteine. L-Cystathionine + H2O <=> L-Homocysteine + Ammonia + Pyruvate (R01286, EC 4.4.1.13). Catalysed by cysteine-S-conjugate beta-lyase: SSUA7_1392.
  2-(2'-Methylthio)ethylmalic acid <=> 3-(2'-Methylthio)ethylmalic acid (R08620, EC 4.2.1.170). Catalysed by 3-isopropylmalate/(R)-2-methylmalate dehydratase large subunit: SSUA7_1767.
  2-Oxo-5-methylthiopentanoic acid <=> Homomethionine. 2-Oxo-5-methylthiopentanoic acid + L-Amino acid <=> Homomethionine + 2-Oxo acid (R08622, EC 2.6.1.-). Catalysed by branched-chain amino acid aminotransferase: SSUA7_0715.
  L-Homocysteine <=> L-Methionine. 5-Methyltetrahydropteroyltri-L-glutamate + L-Homocysteine <=> Tetrahydropteroyltri-L-glutamate + L-Methionine (R04405, EC 2.1.1.14). Catalysed by 5-methyltetrahydropteroyltriglutamate--homocysteine methyltransferase: SSUA7_1600.
  L-Homocysteine <=> L-Methionine. S-Methyl-L-methionine + L-Homocysteine <=> 2 L-Methionine (R11063, EC 2.1.1.10). Catalysed by homocysteine S-methyltransferase: mmuM (SSUA7_1844).
  D-Glycerate <=> 2-Phospho-D-glycerate. D-Glycerate + ATP <=> 2-Phospho-D-glycerate + ADP (R08572, EC 2.7.1.165). Catalysed by glycerate 2-kinase: SSUA7_1339.
  2-Phospho-D-glycerate <=> Phosphoenolpyruvate. 2-Phospho-D-glycerate <=> Phosphoenolpyruvate + H2O (R00658, EC 4.2.1.11). Catalysed by enolase 1/2/3: eno (SSUA7_1335).
  2-Phospho-D-glycerate <=> 3-Phospho-D-glycerate (R01518, EC 5.4.2.11). Catalysed by 2,3-bisphosphoglycerate-dependent phosphoglycerate mutase: gpmA (SSUA7_1472).
  Ammonia <=> Carbamoyl phosphate. ATP + Ammonia + HCO3- <=> ADP + Carbamoyl phosphate + H2O (R00150, EC 2.7.2.2). Catalysed by carbamate kinase: SSUA7_0582.
  Ammonia <=> L-Glutamine. L-Glutamine + H2O <=> L-Glutamate + Ammonia (R00256, EC 6.3.5.5). Catalysed by carbamoyl-phosphate synthase large subunit: carB; carbamoyl-phosphate synthase small subunit: SSUA7_0734.
  L-Proline <=> (S)-1-Pyrroline-5-carboxylate. L-Proline + NAD+ <=> (S)-1-Pyrroline-5-carboxylate + NADH + H+ (R01248, EC 1.5.1.2). Catalysed by pyrroline-5-carboxylate reductase: SSUA7_0514.
  L-Proline <=> (S)-1-Pyrroline-5-carboxylate. L-Proline + NADP+ <=> (S)-1-Pyrroline-5-carboxylate + NADPH + H+ (R01251, EC 1.5.1.2). Catalysed by pyrroline-5-carboxylate reductase: SSUA7_0514.
  ATP + Glycerol <=> ADP + sn-Glycerol 3-phosphate (R00847, EC 2.7.1.30). Catalysed by glycerol kinase: glpK (SSUA7_0672).
  Links Glycerol and Glycerone. Glycerol + NAD+ <=> Glycerone + NADH + H+ (R01034, EC 1.1.1.6). Catalysed by glycerol dehydrogenase: gldA (SSUA7_0666).
  Phosphatidate <=> CDP-diacylglycerol. CTP + Phosphatidate <=> Diphosphate + CDP-diacylglycerol (R01799, EC 2.7.7.41). Catalysed by phosphatidate cytidylyltransferase: SSUA7_1783.
  Phosphatidate <=> 1-Acyl-sn-glycerol 3-phosphate. Phosphatidate + CoA <=> 1-Acyl-sn-glycerol 3-phosphate + Acyl-CoA (R02241, EC 2.3.1.51). Catalysed by 1-acyl-sn-glycerol-3-phosphate acyltransferase: SSUA7_0607.
  1,2-Diacyl-sn-glycerol <=> Phosphatidate. ATP + 1,2-Diacyl-sn-glycerol <=> ADP + Phosphatidate (R02240, EC 2.7.1.107). Catalysed by diacylglycerol kinase (ATP): SSUA7_1034.
  ADP <=> ATP. ATP + NDP <=> ADP + Nucleoside triphosphate (R00331, EC 2.7.4.6). Catalysed by nucleoside-diphosphate kinase: ndk (SSUA7_0779).
  L-Glutamate 5-semialdehyde <=> L-Glutamyl 5-phosphate. L-Glutamate 5-semialdehyde + Orthophosphate + NADP+ <=> L-Glutamyl 5-phosphate + NADPH + H+ (R03313, EC 1.2.1.41). Catalysed by glutamate-5-semialdehyde dehydrogenase: proA (SSUA7_0513).
  sn-Glycerol 3-phosphate <=> Glycerone phosphate. sn-Glycerol 3-phosphate + NAD+ <=> Glycerone phosphate + NADH + H+ (R00842, EC 1.1.1.94). Catalysed by glycerol-3-phosphate dehydrogenase (NAD(P)+): gpsA (SSUA7_1858).
  sn-Glycerol 3-phosphate <=> Glycerone phosphate. sn-Glycerol 3-phosphate + NADP+ <=> Glycerone phosphate + NADPH + H+ (R00844, EC 1.1.1.94). Catalysed by glycerol-3-phosphate dehydrogenase (NAD(P)+): gpsA.
  sn-Glycerol 3-phosphate <=> Glycerone phosphate. sn-Glycerol 3-phosphate + Oxygen <=> Glycerone phosphate + Hydrogen peroxide (R00846, EC 1.1.3.21). Catalysed by alpha-glycerophosphate oxidase: glpO (SSUA7_0673).
  sn-Glycerol 3-phosphate <=> 1-Acyl-sn-glycerol 3-phosphate. Acyl phosphate + sn-Glycerol 3-phosphate <=> 1-Acyl-sn-glycerol 3-phosphate + Orthophosphate (R12241, EC 2.3.1.275). Catalysed by acyl phosphate:glycerol-3-phosphate acyltransferase: SSUA7_0706.
  D-Ribulose 5-phosphate <=> D-Xylulose 5-phosphate (R01529, EC 5.1.3.1). Catalysed by ribulose-phosphate 3-epimerase: SSUA7_1815.
  D-Fructose 6-phosphate <=> D-Fructose 1,6-bisphosphate. ATP + D-Fructose 6-phosphate <=> ADP + D-Fructose 1,6-bisphosphate (R00756, EC 2.7.1.11). Catalysed by 6-phosphofructokinase 1: SSUA7_0498.
  D-Fructose 1,6-bisphosphate <=> Glycerone phosphate + D-Glyceraldehyde 3-phosphate (R01068, EC 4.1.2.13). Catalysed by fructose-bisphosphate aldolase, class II: SSUA7_0315.
  D-Glyceraldehyde 3-phosphate <=> Glycerone phosphate (R01015, EC 5.3.1.1). Catalysed by triosephosphate isomerase (TIM): tpiA (SSUA7_0487).
  D-Glyceraldehyde 3-phosphate <=> 3-Phospho-D-glyceroyl phosphate. D-Glyceraldehyde 3-phosphate + Orthophosphate + NAD+ <=> 3-Phospho-D-glyceroyl phosphate + NADH + H+ (R01061, EC 1.2.1.12). Catalysed by glyceraldehyde 3-phosphate dehydrogenase (phosphorylating): plr (SSUA7_0149).
  D-Glyceraldehyde 3-phosphate + D-Fructose 6-phosphate <=> D-Erythrose 4-phosphate + D-Xylulose 5-phosphate. D-Fructose 6-phosphate + D-Glyceraldehyde 3-phosphate <=> D-Erythrose 4-phosphate + D-Xylulose 5-phosphate (R01067, EC 2.2.1.1). Catalysed by transketolase: SSUA7_0181, SSUA7_0182, SSUA7_1871.
  D-Glyceraldehyde 3-phosphate + Sedoheptulose 7-phosphate <=> D-Xylulose 5-phosphate + D-Ribose 5-phosphate. Sedoheptulose 7-phosphate + D-Glyceraldehyde 3-phosphate <=> D-Ribose 5-phosphate + D-Xylulose 5-phosphate (R01641, EC 2.2.1.1). Catalysed by transketolase: SSUA7_0181, SSUA7_0182, SSUA7_1871.
  D-Ribose 5-phosphate <=> 5-Phospho-alpha-D-ribose 1-diphosphate. ATP + D-Ribose 5-phosphate <=> AMP + 5-Phospho-alpha-D-ribose 1-diphosphate (R01049, EC 2.7.6.1). Catalysed by ribose-phosphate pyrophosphokinase: SSUA7_0022, SSUA7_0933.
  D-Ribose 5-phosphate <=> D-Ribulose 5-phosphate (R01056, EC 5.3.1.6). Catalysed by ribose 5-phosphate isomerase A: SSUA7_1285.
  D-Glyceraldehyde 3-phosphate + Sedoheptulose 7-phosphate <=> D-Erythrose 4-phosphate + D-Fructose 6-phosphate. Sedoheptulose 7-phosphate + D-Glyceraldehyde 3-phosphate <=> D-Erythrose 4-phosphate + D-Fructose 6-phosphate (R08575, EC 2.2.1.2). Catalysed by transaldolase: SSUA7_0664.
  2-Oxoadipate <=> Glutaryl-CoA. 2-Oxoadipate + CoA + NAD+ <=> Glutaryl-CoA + CO2 + NADH + H+ (R01933, EC 1.2.1.-). Catalysed by dihydrolipoyl dehydrogenase: SSUA7_1658.
  Deacetylcephalosporin C <=> Cephalosporin C. Cephalosporin C + H2O <=> Deacetylcephalosporin C + Acetate (R03062, EC 3.1.1.41). Catalysed by cephalosporin-C deacetylase: SSUA7_0863.
  L-Arginine <=> L-Citrulline. L-Arginine + H2O <=> L-Citrulline + Ammonia (R00552, EC 3.5.3.6). Catalysed by arginine deiminase: arcA (SSUA7_0579).
  Prephenate <=> 3-(4-Hydroxyphenyl)pyruvate. Prephenate + NAD+ <=> 3-(4-Hydroxyphenyl)pyruvate + CO2 + NADH + H+ (R01728, EC 1.3.1.12). Catalysed by prephenate dehydrogenase: SSUA7_1111.
  Isocitrate <=> Oxalosuccinate. Isocitrate + NADP+ <=> Oxalosuccinate + NADPH + H+ (R01899, EC 1.1.1.42). Catalysed by isocitrate dehydrogenase: SSUA7_1054.
  Oxalosuccinate <=> 2-Oxoglutarate. Oxalosuccinate <=> 2-Oxoglutarate + CO2 (R00268, EC 1.1.1.42). Catalysed by isocitrate dehydrogenase: SSUA7_1054.
  D-Glucose 1-phosphate <=> alpha-D-Glucose 6-phosphate (R00959, EC 5.4.2.2). Catalysed by phosphoglucomutase: SSUA7_0640.
  alpha-D-Glucose 6-phosphate <=> beta-D-Glucose 6-phosphate (R02739, EC 5.3.1.9). Catalysed by glucose-6-phosphate isomerase: pgi (SSUA7_1868).
  beta-D-Glucose 6-phosphate <=> D-Glucono-1,5-lactone 6-phosphate. beta-D-Glucose 6-phosphate + NADP+ <=> D-Glucono-1,5-lactone 6-phosphate + NADPH + H+ (R02736, EC 1.1.1.363, 1.1.1.49). Catalysed by glucose-6-phosphate 1-dehydrogenase: SSUA7_1039.
  D-Glucono-1,5-lactone 6-phosphate <=> 6-Phospho-D-gluconate. D-Glucono-1,5-lactone 6-phosphate + H2O <=> 6-Phospho-D-gluconate (R02035, EC 3.1.1.31). Catalysed by 6-phosphogluconolactonase: SSUA7_1330.
  6-Phospho-D-gluconate <=> D-Ribulose 5-phosphate. 6-Phospho-D-gluconate + NADP+ <=> D-Ribulose 5-phosphate + CO2 + NADPH + H+ (R01528, EC 1.1.1.44). Catalysed by 6-phosphogluconate dehydrogenase: SSUA7_1562.
  6-Phospho-D-gluconate <=> D-Ribulose 5-phosphate. 6-Phospho-D-gluconate + NAD+ <=> D-Ribulose 5-phosphate + CO2 + NADH + H+ (R10221, EC 1.1.1.343). Catalysed by 6-phosphogluconate dehydrogenase: SSUA7_1562.
  beta-D-Glucose 6-phosphate <=> D-Glucono-1,5-lactone 6-phosphate. beta-D-Glucose 6-phosphate + NAD+ <=> D-Glucono-1,5-lactone 6-phosphate + NADH + H+ (R10907, EC 1.1.1.363). Catalysed by glucose-6-phosphate 1-dehydrogenase: SSUA7_1039.
  alpha-D-Glucose 6-phosphate <=> beta-D-Fructose 6-phosphate (R02740, EC 5.3.1.9). Catalysed by glucose-6-phosphate isomerase: pgi.
  alpha-D-Glucose 6-phosphate <=> D-Fructose 6-phosphate (R13199, EC 5.3.1.9). Catalysed by glucose-6-phosphate isomerase: pgi.
  D-Glucose 1-phosphate <=> D-Glucose 6-phosphate (R08639, EC 5.4.2.2). Catalysed by phosphoglucomutase: SSUA7_0640.
  D-Glucose 6-phosphate <=> D-Glucose. ATP + D-Glucose <=> ADP + D-Glucose 6-phosphate (R00299, EC 2.7.1.2). Catalysed by glucokinase: SSUA7_0771, SSUA7_0851.
  D-Glucose 6-phosphate <=> D-Fructose 6-phosphate (R00771, EC 5.3.1.9). Catalysed by glucose-6-phosphate isomerase: pgi.
  1D-myo-Inositol 3-phosphate <=> myo-Inositol. 1D-myo-Inositol 3-phosphate + H2O <=> myo-Inositol + Orthophosphate (R01187, EC 3.1.3.25). Catalysed by myo-inositol-1(or 4)-monophosphatase: SSUA7_0970.
  Starch <=> D-Glucose 1-phosphate. Starch + Orthophosphate <=> Amylose + D-Glucose 1-phosphate (R02111, EC 2.4.1.1). Catalysed by glycogen phosphorylase: glgP (SSUA7_0356), SSUA7_1280; 4-alpha-glucanotransferase: SSUA7_0355, SSUA7_1942; pullulanase: SSUA7_1948.
  L-Homoserine <=> O-Succinyl-L-homoserine. Succinyl-CoA + L-Homoserine <=> CoA + O-Succinyl-L-homoserine (R01777, EC 2.3.1.46). Catalysed by homoserine O-succinyltransferase/O-acetyltransferase: SSUA7_1151.
  O-Succinyl-L-homoserine <=> Succinate + L-Cystathionine. O-Succinyl-L-homoserine + L-Cysteine <=> L-Cystathionine + Succinate (R03260, EC 2.5.1.48). Catalysed by cystathionine gamma-synthase: SSUA7_1393.
  L-Threonine <=> Glycine. L-Threonine <=> Glycine + Acetaldehyde (R00751, EC 4.1.2.48). Catalysed by threonine aldolase: SSUA7_0718.
  L-Threonine <=> 2-Oxobutanoate. L-Threonine <=> 2-Oxobutanoate + Ammonia (R00996, EC 4.3.1.19). Catalysed by threonine dehydratase: SSUA7_1704.
  Aminofructose 6-phosphate <=> Iminoerythrose 4-phosphate. Aminofructose 6-phosphate + D-Ribose 5-phosphate <=> Iminoerythrose 4-phosphate + Sedoheptulose 7-phosphate (R06590, EC 2.2.1.1). Catalysed by transketolase: SSUA7_0181, SSUA7_0182, SSUA7_1871.
  AMP <=> ADP. ATP + AMP <=> 2 ADP (R00127, EC 2.7.4.3). Catalysed by adenylate kinase: adk (SSUA7_0091).
  IMP <=> 1-(5'-Phosphoribosyl)-5-formamido-4-imidazolecarboxamide. IMP + H2O <=> 1-(5'-Phosphoribosyl)-5-formamido-4-imidazolecarboxamide (R01127, EC 3.5.4.10). Catalysed by phosphoribosylaminoimidazolecarboxamide formyltransferase / IMP cyclohydrolase: purH (SSUA7_0032).
  IMP <=> Xanthosine 5'-phosphate. IMP + NAD+ + H2O <=> Xanthosine 5'-phosphate + NADH + H+ (R01130, EC 1.1.1.205). Catalysed by IMP dehydrogenase: SSUA7_1989.
  Xanthosine 5'-phosphate <=> Xanthine. Xanthosine 5'-phosphate + Diphosphate <=> Xanthine + 5-Phospho-alpha-D-ribose 1-diphosphate (R02142, EC 2.4.2.8). Catalysed by hypoxanthine phosphoribosyltransferase: SSUA7_0014.
  Xanthosine 5'-phosphate <=> Xanthosine. Xanthosine 5'-phosphate + H2O <=> Xanthosine + Orthophosphate (R02719, EC 3.1.3.5). Catalysed by 5'-nucleotidase: SSUA7_1372; 2',3'-cyclic-nucleotide 2'-phosphodiesterase / 3'-nucleotidase / 5'-nucleotidase: sntC (SSUA7_0878); 5'-nucleotidase / UDP-sugar diphosphatase: SSUA7_1929.
  Xanthosine <=> Xanthine. Xanthosine + Orthophosphate <=> Xanthine + alpha-D-Ribose 1-phosphate (R02297, EC 2.4.2.1). Catalysed by purine-nucleoside phosphorylase: SSUA7_1282; purine-nucleoside phosphorylase: deoD (SSUA7_1281).
  L-Asparagine <=> L-Aspartate. ATP + L-Aspartate + Ammonia <=> AMP + Diphosphate + L-Asparagine (R00483, EC 6.3.1.1). Catalysed by aspartate--ammonia ligase: SSUA7_0424.
  L-Asparagine <=> L-Aspartate. L-Asparagine + H2O <=> L-Aspartate + Ammonia (R00485, EC 3.5.1.1). Catalysed by L-asparaginase: SSUA7_0318.
  (S)-Lactate <=> Pyruvate. (S)-Lactate + NAD+ <=> Pyruvate + NADH + H+ (R00703, EC 1.1.1.27). Catalysed by L-lactate dehydrogenase: ldh (SSUA7_0942).
  Ethanol <=> Acetaldehyde. Ethanol + NAD+ <=> Acetaldehyde + NADH + H+ (R00754, EC 1.1.1.1). Catalysed by acetaldehyde dehydrogenase / alcohol dehydrogenase: SSUA7_0262; alcohol dehydrogenase, propanol-preferring: adhA (SSUA7_0260).
  5-Phosphoribosylamine <=> 5-Phospho-alpha-D-ribose 1-diphosphate. 5-Phosphoribosylamine + Diphosphate + L-Glutamate <=> L-Glutamine + 5-Phospho-alpha-D-ribose 1-diphosphate + H2O (R01072, EC 2.4.2.14). Catalysed by amidophosphoribosyltransferase: SSUA7_0029.
  L-Leucine <=> 4-Methyl-2-oxopentanoate. L-Leucine + 2-Oxoglutarate <=> 4-Methyl-2-oxopentanoate + L-Glutamate (R01090, EC 2.6.1.42). Catalysed by branched-chain amino acid aminotransferase: SSUA7_0715.
  alpha-D-Glucose <=> beta-D-Glucose (R01602, EC 5.1.3.3). Catalysed by aldose 1-epimerase: SSUA7_0412.
  beta-D-Glucose <=> beta-D-Glucose 6-phosphate. ATP + beta-D-Glucose <=> ADP + beta-D-Glucose 6-phosphate (R01600, EC 2.7.1.2). Catalysed by glucokinase: SSUA7_0771, SSUA7_0851.
  Apo-[acyl-carrier protein] <=> Acyl-carrier protein. CoA + Apo-[acyl-carrier protein] <=> Adenosine 3',5'-bisphosphate + Acyl-carrier protein (R01625, EC 2.7.8.7). Catalysed by holo-[acyl-carrier protein] synthase: acpS (SSUA7_1637).
  alpha-D-Glucose <=> alpha-D-Glucose 6-phosphate. ATP + alpha-D-Glucose <=> ADP + alpha-D-Glucose 6-phosphate (R01786, EC 2.7.1.2). Catalysed by glucokinase: SSUA7_0771, SSUA7_0851.
  Bilirubin beta-diglucuronide <=> D-Urobilinogen. Bilirubin beta-diglucuronide + 2 H2O + 3 Reduced acceptor <=> D-Urobilinogen + 2 D-Glucuronate + 3 Acceptor (R04979, EC 3.2.1.31). Catalysed by beta-glucuronidase: uidA (SSUA7_1019).
  Prunasin <=> Mandelonitrile. Prunasin + H2O <=> Mandelonitrile + D-Glucose (R02558, EC 3.2.1.21). Catalysed by beta-glucosidase: SSUA7_1955, SSUA7_1957.
  N6-Acetyl-LL-2,6-diaminoheptanedioate <=> LL-2,6-Diaminoheptanedioate. N6-Acetyl-LL-2,6-diaminoheptanedioate + H2O <=> Acetate + LL-2,6-Diaminoheptanedioate (R02733, EC 3.5.1.47). Catalysed by N-acetyldiaminopimelate deacetylase: SSUA7_1862.
  Prunasin <=> Amygdalin. Prunasin + D-Glucose <=> Amygdalin + H2O (R02985, EC 3.2.1.21). Catalysed by beta-glucosidase: SSUA7_1955, SSUA7_1957.
  5-Phosphoribosylamine <=> 5'-Phosphoribosylglycinamide. ATP + 5-Phosphoribosylamine + Glycine <=> ADP + Orthophosphate + 5'-Phosphoribosylglycinamide (R04144, EC 6.3.4.13). Catalysed by phosphoribosylamine---glycine ligase: SSUA7_0033.
  5'-Phosphoribosylglycinamide <=> 5'-Phosphoribosyl-N-formylglycinamide. 10-Formyltetrahydrofolate + 5'-Phosphoribosylglycinamide <=> Tetrahydrofolate + 5'-Phosphoribosyl-N-formylglycinamide (R04325, EC 2.1.2.2). Catalysed by phosphoribosylglycinamide formyltransferase 1: purN (SSUA7_0031).
  5'-Phosphoribosyl-N-formylglycinamide <=> 2-(Formamido)-N1-(5'-phosphoribosyl)acetamidine. ATP + 5'-Phosphoribosyl-N-formylglycinamide + L-Glutamine + H2O <=> ADP + Orthophosphate + 2-(Formamido)-N1-(5'-phosphoribosyl)acetamidine + L-Glutamate (R04463, EC 6.3.5.3). Catalysed by phosphoribosylformylglycinamidine synthase: SSUA7_0028.
  Aminoimidazole ribotide <=> 5-Carboxyamino-1-(5-phospho-D-ribosyl)imidazole. ATP + Aminoimidazole ribotide + HCO3- <=> ADP + Orthophosphate + 5-Carboxyamino-1-(5-phospho-D-ribosyl)imidazole (R07404, EC 6.3.4.18). Catalysed by 5-(carboxyamino)imidazole ribonucleotide synthase: purK (SSUA7_0035).
  5-Carboxyamino-1-(5-phospho-D-ribosyl)imidazole <=> 1-(5-Phospho-D-ribosyl)-5-amino-4-imidazolecarboxylate (R07405, EC 5.4.99.18). Catalysed by 5-(carboxyamino)imidazole ribonucleotide mutase: SSUA7_0034.
  1-(5-Phospho-D-ribosyl)-5-amino-4-imidazolecarboxylate <=> 1-(5'-Phosphoribosyl)-5-amino-4-(N-succinocarboxamide)-imidazole. ATP + 1-(5-Phospho-D-ribosyl)-5-amino-4-imidazolecarboxylate + L-Aspartate <=> ADP + Orthophosphate + 1-(5'-Phosphoribosyl)-5-amino-4-(N-succinocarboxamide)-imidazole (R04591, EC 6.3.2.6). Catalysed by phosphoribosylaminoimidazole-succinocarboxamide synthase: SSUA7_0027.
  1-(5'-Phosphoribosyl)-5-amino-4-(N-succinocarboxamide)-imidazole <=> 1-(5'-Phosphoribosyl)-5-amino-4-imidazolecarboxamide. 1-(5'-Phosphoribosyl)-5-amino-4-(N-succinocarboxamide)-imidazole <=> Fumarate + 1-(5'-Phosphoribosyl)-5-amino-4-imidazolecarboxamide (R04559, EC 4.3.2.2). Catalysed by adenylosuccinate lyase: SSUA7_0038.
  1-(5'-Phosphoribosyl)-5-amino-4-imidazolecarboxamide <=> 1-(5'-Phosphoribosyl)-5-formamido-4-imidazolecarboxamide. 10-Formyltetrahydrofolate + 1-(5'-Phosphoribosyl)-5-amino-4-imidazolecarboxamide <=> Tetrahydrofolate + 1-(5'-Phosphoribosyl)-5-formamido-4-imidazolecarboxamide (R04560, EC 2.1.2.3). Catalysed by phosphoribosylaminoimidazolecarboxamide formyltransferase / IMP cyclohydrolase: purH.
  N6-Acetyl-LL-2,6-diaminoheptanedioate <=> N-Acetyl-L-2-amino-6-oxopimelate. N6-Acetyl-LL-2,6-diaminoheptanedioate + 2-Oxoglutarate <=> N-Acetyl-L-2-amino-6-oxopimelate + L-Glutamate (R04467, EC 2.6.1.-). Catalysed by aminotransferase: SSUA7_0023.
  Links Sinigrin and Sinigrin-6-phosphate. Sinigrin + Protein N(pi)-phospho-L-histidine <=> Sinigrin-6-phosphate + Protein histidine (R13791, EC 2.7.1.-). Catalysed by beta-glucoside PTS system EIICBA component: SSUA7_1324.
  UDP-glucose <=> D-Glucose 1-phosphate. UTP + D-Glucose 1-phosphate <=> Diphosphate + UDP-glucose (R00289, EC 2.7.7.9). Catalysed by UTP--glucose-1-phosphate uridylyltransferase: SSUA7_1859.
  D-Fructose <=> D-Fructose 6-phosphate. ATP + D-Fructose <=> ADP + D-Fructose 6-phosphate (R00760, EC 2.7.1.4). Catalysed by fructokinase: SSUA7_1640.
  Sucrose <=> D-Fructose. Sucrose + H2O <=> D-Fructose + D-Glucose (R00801, EC 3.2.1.26). Catalysed by beta-fructofuranosidase: SSUA7_1181, SSUA7_1642.
  Enzyme N6-(dihydrolipoyl)lysine + NAD+ <=> Enzyme N6-(lipoyl)lysine + NADH + H+ (R07618, EC 1.8.1.4). Catalysed by dihydrolipoyl dehydrogenase: SSUA7_1658.
  Sinigrin-6-phosphate + H2O <=> Allyl isothiocyanate + Sulfate + D-Glucose 6-phosphate (R13792, EC 3.2.1.86). Catalysed by 6-phospho-beta-glucosidase: SSUA7_0176, SSUA7_1323, SSUA7_1893.

Other genes on the map
  SSUA7_0025: putative glycerol-3-phosphate acyltransferase PlsX [K03621; EC 2.3.1.274]

Modules complete in this genome
  Valine/isoleucine biosynthesis, pyruvate => valine / 2-oxobutanoate => isoleucine (M00019)
  Cysteine biosynthesis, serine => cysteine (M00021)
  C10-C20 isoprenoid biosynthesis, bacteria (M00364)
  Threonine biosynthesis, aspartate => homoserine => threonine (M00018)
  Leucine biosynthesis, 2-oxoisovalerate => 2-oxoisocaproate (M00432)
  dTDP-L-Rha biosynthesis, Glc-1P => dTDP-L-Rha (M00793)

Related pathways
  Glycolysis / Gluconeogenesis; Citrate cycle (TCA cycle); Pentose phosphate pathway; Ascorbate and aldarate metabolism; Ubiquinone and other terpenoid-quinone biosynthesis; Arginine biosynthesis; Purine metabolism; Alanine, aspartate and glutamate metabolism; Glycine, serine and threonine metabolism; Monobactam biosynthesis; Cysteine and methionine metabolism; Valine, leucine and isoleucine degradation; Valine, leucine and isoleucine biosynthesis; Lysine biosynthesis; Carbapenem biosynthesis; Tryptophan metabolism; Phenylalanine, tyrosine and tryptophan biosynthesis; Novobiocin biosynthesis; Cyanoamino acid metabolism; Starch and sucrose metabolism; Streptomycin biosynthesis; Polyketide sugar unit biosynthesis; Acarbose and validamycin biosynthesis; Glycerophospholipid metabolism; Glyoxylate and dicarboxylate metabolism; Butanoate metabolism; Riboflavin metabolism; Pantothenate and CoA biosynthesis; Terpenoid backbone biosynthesis; Biosynthesis of various plant secondary metabolites
